AGORA2 Escherichia coli KTE178: Tetrahydrobiopterin metabolism
Organism: Escherichia coli KTE178
3 reactions and 2 genes.

1. 6, 7-Dihydropteridine Reductase (DHPR), EC 1.5.1.34
   6,7-dihydrobiopterin + H+ + NADH => NAD+ + 5,6,7,8-tetrahydrobiopterin  (cytosol)
   Genes: A137_RS19285

2. GTP Cyclohydrolase I (GTPCI), EC 3.5.4.16
   GTP + H2O => 7,8-dihydroneopterin 3-triphosphate(4-) + Formate + H+  (cytosol)
   Genes: 1181726.3.3024_1.peg

3. NADPH:6, 7-Dihydropteridine Oxidoreductase Ec:1.5.1.34 (r0398)
   6,7-dihydrobiopterin + H+ + NADPH => NADP+ + 5,6,7,8-tetrahydrobiopterin  (cytosol)
   Genes: A137_RS19285